Pathway: Phosphotransferase system (PTS) - Cellulomonas sp. JZ18
KEGG pathway cej02060
Organism: Cellulomonas sp. JZ18 (Prokaryotes > Bacteria > Actinomycetota > Cellulomonas)
Genes are placed on KEGG's reference pathway by orthology. The organism may not use every step.
Only part of this genome's gene assignments is listed here.
Class: Environmental Information Processing > Membrane transport

The phosphoenolpyruvate (PEP)-dependent phosphotransferase system (PTS) is a major mechanism used by bacteria for uptake of carbohydrates, particularly hexoses, hexitols, and disaccharides, where the source of energy is from PEP. The PTS consists of two general components, enzyme I (EI) and histidine phosphocarrier protein (HPr), and of membrane-bound sugar specific permeases (enzymes II). Each enzyme II (EII) complex consists of one or two hydrophobic integral membrane domains (domains C and D) and two hydrophilic domains (domains A and B). EII complexes may exist as distinct proteins or as a single multidomain protein. The PTS catalyzes the uptake of carbohydrates and their conversion into their respective phosphoesters during transport. There are four successive phosphoryl transfers in the PTS. Initial autophosphorylation of EI, using PEP as a substrate, is followed by transfer of the phosphoryl group from EI to HPr. EIIA catalyzes the self-phosphoryl transfer from HPr after which the phosphoryl group is transferred to histidine or cysteine residues of EIIB. The sugar is transported through the membrane-bound EIIC and is phosphorylated by the appropriate sugar-specific EIIB.

Interactions and regulation (reference wiring, genes placed by orthology):
* D-Glucose is linked to GC089_11680 [crr] (relation type not given).
* GC089_11680 [crr] is linked to D-Glucose 6-phosphate (relation type not given).
* pfkB is linked to beta-D-Fructose 1,6-bisphosphate (relation type not given).
* Maltose/D-Glucose is linked to GC089_11680 [crr] (relation type not given).
* GC089_11680 [crr] is linked to Maltose 6'-phosphate/D-Glucose 6-phosphate (relation type not given).
* Arbutin/Salicin/Cellobiose is linked to GC089_11680 [crr] (relation type not given).
* GC089_11680 [crr] is linked to Arbutin 6-phosphate/Salicin 6-phosphate/6-Phospho-beta-D-glucosyl-(1,4)-D-glucose (relation type not given).
* alpha,alpha-Trehalose is linked to GC089_11680 [crr] (relation type not given).
* GC089_11680 [crr] is linked to alpha,alpha'-Trehalose 6-phosphate (relation type not given).
* N-Acetylmuramate is linked to GC089_11680 [crr] (relation type not given).
* GC089_11680 [crr] is linked to N-Acetylmuramic acid 6-phosphate (relation type not given).

Genes:
* pfkB (GC089_04975): 1-phosphofructokinase [K00882; EC 2.7.1.56]
* GC089_11680: PTS glucose transporter subunit IIA [K02777; EC 2.7.1.-]
* ptsP (GC089_11690): phosphoenolpyruvate-protein phosphotransferase (PTS system enzyme I) [K08483; EC 2.7.3.9]
